scoGEM_before_transporter_addition (Sco-GEM): Glycine, serine, alanine, and threonine metabolism
Organism: Streptomyces coelicolor A3(2)
3 reactions and 5 genes.
The model file names no subsystems; reactions are grouped by the subsystem or pathway that their identifiers have in BiGG, VMH, KEGG or MetaCyc, so a group may be only a fragment of its pathway.

reaction | equation | compartment | EC | gene rule | PMID
CHOLOX: cholesterol oxidase | cholesterol + O2 => cholest-4-en-3-one + Hydrogen peroxide | cytoplasm | 1.1.3.6 | SCO4781 | -
THRA2i: L-allo-Threonine Aldolase | L-Allo-threonine <=> Acetaldehyde + Glycine | cytoplasm | 4.1.2.48 | SCO1087 or SCO4837 or SCO5470 or SCO5364 | -
THRAi: Threonine aldolase | L-Threonine <=> Acetaldehyde + Glycine | cytoplasm | 4.1.2.48 | SCO1087 or SCO4837 or SCO5470 or SCO5364 | -